264636.0 (lanl/friendlyNets): Pentose and glucuronate interconversions
Organism: Acholeplasma hippikon
3 reactions and 4 genes.
The model file names no subsystems; reactions are grouped by the subsystem or pathway that their identifiers have in BiGG, VMH, KEGG or MetaCyc, so a group may be only a fragment of its pathway.

- UTP + Glucose-1-phosphate → PPi + UDP-glucose in the cytosol. UTP:alpha-D-glucose-1-phosphate uridylyltransferase (EC 2.7.7.9), encoded by VEU82528.1.
- 2 NAD + UDP-glucose + H2O ⇌ 2 NADH + UDPglucuronate + 3 H+ in the cytosol. UDP-glucose:NAD+ 6-oxidoreductase (EC 1.1.1.22), encoded by VEU83279.1.
- L-Lyxitol + NADP ⇌ L-Arabinose + NADPH + H+ in the cytosol. L-Arabitol:NADP+ 1-oxidoreductase (EC 1.1.1.21), encoded by VEU82687.1 or VEU82619.1.